lysinedegradationII in an organism or community that the file does not name
Subsystem of PlantCoreMetabolism v1.3.0 (NAMlab/PlantEd), a genome-scale metabolic model of an organism or community that the file does not name. It holds 9 reactions.

reaction | equation | compartment | EC | gene rule | PMID
ALLYSINE-DEHYDROG-RXN:NIL | H2O + ALLYSINE + NAD -> 2 H+ + NADH + CPD-468 | cytoplasm | 1.2.1.31 | - | -
2-AMINOADIPATE-AMINOTRANSFERASE-RXN:2-aminoadipate aminotransferase | 2-KETOGLUTARATE + CPD-468 -> GLT + 2K-ADIPATE | cytoplasm | 2.6.1.39 | - | -
2-KETO-ADIPATE-DEHYDROG-RXN:NIL | CO-A + 2K-ADIPATE + NAD -> CARBON-DIOXIDE + GLUTARYL-COA + NADH | mitochondrion | - | - | -
ALLYSINE-DEHYDROG-RXN:NIL | ALLYSINE + H2O + NAD -> CPD-468 + 2 H+ + NADH | cytoplasm | 1.2.1.31 | - | -
2-AMINOADIPATE-AMINOTRANSFERASE-RXN:2-aminoadipate aminotransferase | 2-KETOGLUTARATE + CPD-468 -> GLT + 2K-ADIPATE | cytoplasm | 2.6.1.39 | - | -
2-KETO-ADIPATE-DEHYDROG-RXN:NIL | CO-A + 2K-ADIPATE + NAD -> GLUTARYL-COA + CARBON-DIOXIDE + NADH | mitochondrion | - | - | -
ALLYSINE-DEHYDROG-RXN:NIL | ALLYSINE + H2O + NAD -> CPD-468 + 2 H+ + NADH | cytoplasm | 1.2.1.31 | - | -
2-AMINOADIPATE-AMINOTRANSFERASE-RXN:2-aminoadipate aminotransferase | 2-KETOGLUTARATE + CPD-468 -> GLT + 2K-ADIPATE | cytoplasm | 2.6.1.39 | - | -
2-KETO-ADIPATE-DEHYDROG-RXN:NIL | CO-A + 2K-ADIPATE + NAD -> GLUTARYL-COA + CARBON-DIOXIDE + NADH | mitochondrion | - | - | -